Pentose phosphate pathway - Limosilactobacillus reuteri TD1
KEGG pathway lrr00030
Organism: Limosilactobacillus reuteri TD1 (Prokaryotes > Bacteria > Bacilli > Limosilactobacillus)
Genes are placed on KEGG's reference pathway by orthology. The organism may not use every step.
Class: Metabolism > Carbohydrate metabolism

Pentose phosphate pathway, oxidative phase, glucose-6P => ribulose-5P (module M00006, complete in this genome):
Step 1: beta-D-Glucose 6-phosphate => D-Glucono-1,5-lactone 6-phosphate. beta-D-Glucose 6-phosphate + NADP+ <=> D-Glucono-1,5-lactone 6-phosphate + NADPH + H+ (R02736, EC 1.1.1.363, 1.1.1.49). Catalysed by glucose-6-phosphate 1-dehydrogenase: N134_09350. Alternatively: beta-D-Glucose 6-phosphate + NAD+ <=> D-Glucono-1,5-lactone 6-phosphate + NADH + H+ (R10907, EC 1.1.1.363). Catalysed by glucose-6-phosphate 1-dehydrogenase: N134_09350.
Step 2: D-Glucono-1,5-lactone 6-phosphate => 6-Phospho-D-gluconate. D-Glucono-1,5-lactone 6-phosphate + H2O <=> 6-Phospho-D-gluconate (R02035, EC 3.1.1.31). Catalysed by 6-phosphogluconolactonase: N134_03205.
Step 3: 6-Phospho-D-gluconate => D-Ribulose 5-phosphate. 6-Phospho-D-gluconate + NADP+ <=> D-Ribulose 5-phosphate + CO2 + NADPH + H+ (R01528, EC 1.1.1.44). Catalysed by 6-phosphogluconate dehydrogenase: N134_09355. Alternatively: 6-Phospho-D-gluconate + NAD+ <=> D-Ribulose 5-phosphate + CO2 + NADH + H+ (R10221, EC 1.1.1.343). Catalysed by 6-phosphogluconate dehydrogenase: N134_09355.

Pentose phosphate pathway (Pentose phosphate cycle) (module M00004, partly present):
Step 1: beta-D-Glucose 6-phosphate => D-Glucono-1,5-lactone 6-phosphate. Reaction R02736 (N134_09350), as in step 1 of module M00006. Alternatively: Reaction R10907 (N134_09350), as in step 1 of module M00006.
Step 2: D-Glucono-1,5-lactone 6-phosphate => 6-Phospho-D-gluconate. Reaction R02035 (N134_03205), as in step 2 of module M00006.
Step 3: 6-Phospho-D-gluconate => D-Ribulose 5-phosphate. Reaction R01528 (N134_09355), as in step 3 of module M00006. Alternatively: Reaction R10221 (N134_09355), as in step 3 of module M00006.
Step 4: D-Ribulose 5-phosphate <=> D-Xylulose 5-phosphate (R01529, EC 5.1.3.1). Catalysed by ribulose-phosphate 3-epimerase: N134_06550.
Step 5: From the product of step 3: D-Ribulose 5-phosphate <=> D-Ribose 5-phosphate. D-Ribose 5-phosphate <=> D-Ribulose 5-phosphate (R01056, EC 5.3.1.6). Catalysed by ribose 5-phosphate isomerase A: N134_01575.
Step 6: D-Ribose 5-phosphate + D-Xylulose 5-phosphate <=> Sedoheptulose 7-phosphate + D-Glyceraldehyde 3-phosphate. Reaction R01641. No gene is listed for this step.
Step 7: Sedoheptulose 7-phosphate + D-Glyceraldehyde 3-phosphate <=> D-Erythrose 4-phosphate + D-Fructose 6-phosphate. Reaction R08575. No gene is listed for this step.
Step 8: D-Erythrose 4-phosphate + D-Xylulose 5-phosphate <=> D-Fructose 6-phosphate + D-Glyceraldehyde 3-phosphate. Reaction R01067. No gene is listed for this step.
Step 9: D-Fructose 6-phosphate <=> alpha-D-Glucose 6-phosphate. alpha-D-Glucose 6-phosphate <=> D-Fructose 6-phosphate (R13199, EC 5.3.1.9). Catalysed by glucose-6-phosphate isomerase: pgi (N134_02225).
Step 10: alpha-D-Glucose 6-phosphate <=> beta-D-Glucose 6-phosphate (R02739, EC 5.3.1.9). Catalysed by glucose-6-phosphate isomerase: pgi.

Further reactions:
  D-Fructose 1,6-bisphosphate <=> D-Glyceraldehyde 3-phosphate. D-Fructose 1,6-bisphosphate <=> Glycerone phosphate + D-Glyceraldehyde 3-phosphate (R01068, EC 4.1.2.13). Catalysed by fructose-bisphosphate aldolase, class II: N134_01245.
  D-Ribose 5-phosphate <=> 5-Phospho-alpha-D-ribose 1-diphosphate. ATP + D-Ribose 5-phosphate <=> AMP + 5-Phospho-alpha-D-ribose 1-diphosphate (R01049, EC 2.7.6.1). Catalysed by ribose-phosphate pyrophosphokinase: N134_01155, N134_03360.
  D-Xylulose 5-phosphate => D-Glyceraldehyde 3-phosphate. D-Xylulose 5-phosphate + Orthophosphate <=> Acetyl phosphate + D-Glyceraldehyde 3-phosphate + H2O (R01621, EC 4.1.2.9). Catalysed by xylulose-5-phosphate/fructose-6-phosphate phosphoketolase: N134_09250.
  alpha-D-Glucose 6-phosphate <=> beta-D-Fructose 6-phosphate (R02740, EC 5.3.1.9). Catalysed by glucose-6-phosphate isomerase: pgi.
  D-Gluconic acid => 6-Phospho-D-gluconate. ATP + D-Gluconic acid <=> ADP + 6-Phospho-D-gluconate (R01737, EC 2.7.1.12). Catalysed by gluconokinase: N134_04625, N134_04645.
  D-Ribose <=> D-Ribose 5-phosphate. ATP + D-Ribose <=> ADP + D-Ribose 5-phosphate (R01051, EC 2.7.1.15). Catalysed by ribokinase: N134_02150.
  alpha-D-Ribose 1-phosphate <=> D-Ribose 5-phosphate (R01057, EC 5.4.2.2, 5.4.2.7). Catalysed by phosphoglucomutase: N134_01985; phosphopentomutase: N134_00580, N134_00935.
  2-Deoxy-D-ribose 1-phosphate <=> 2-Deoxy-D-ribose 5-phosphate (R02749, EC 5.4.2.7). Catalysed by phosphopentomutase: N134_00580, N134_00935.
  2-Deoxy-D-ribose 5-phosphate <=> D-Glyceraldehyde 3-phosphate. 2-Deoxy-D-ribose 5-phosphate <=> D-Glyceraldehyde 3-phosphate + Acetaldehyde (R01066, EC 4.1.2.4). Catalysed by deoxyribose-phosphate aldolase: N134_00575.
  Deoxyribose <=> 2-Deoxy-D-ribose 5-phosphate. 2-Deoxy-D-ribose 5-phosphate + ADP <=> Deoxyribose + ATP (R02750, EC 2.7.1.15). Catalysed by ribokinase: N134_02150.

Modules complete in this genome:
  PRPP biosynthesis, ribose-5P => PRPP (M00005)
  Pentose phosphate pathway, oxidative phase, glucose-6P => ribulose-5P (M00006)
